# Tryptophan metabolism - Alteromonas mediterranea U7
KEGG pathway amae00380
Organism: Alteromonas mediterranea U7 (Prokaryotes > Bacteria > other Gammaproteobacteria > Alteromonas)
Derived from the reference map by orthology, which does not show that the pathway is active here.
Class: Metabolism > Amino acid metabolism

## Reactions
- L-Tryptophan => L-Formylkynurenine. L-Tryptophan + Oxygen <=> L-Formylkynurenine (R00678, EC 1.13.11.11). Catalysed by tryptophan 2,3-dioxygenase: I876_05660.
- 3-Hydroxy-L-kynurenine => 3-Hydroxyanthranilate. 3-Hydroxy-L-kynurenine + H2O <=> 3-Hydroxyanthranilate + L-Alanine (R02668, EC 3.7.1.3). Catalysed by kynureninase: I876_08030.
- 3-Hydroxyanthranilate => Cinnavalininate. 2 3-Hydroxyanthranilate + 4 Oxygen <=> Cinnavalininate + 2 Superoxide + 2 Hydrogen peroxide + 2 H+ (R02670, EC 1.11.1.21, 1.11.1.6). Catalysed by catalase: I876_12235, I876_02515; catalase-peroxidase: I876_16735, I876_16160.
- Indole-3-acetaldehyde => Indole-3-acetate. Indole-3-acetaldehyde + NAD+ + H2O <=> Indole-3-acetate + NADH + H+ (R02678, EC 1.2.1.3). Catalysed by aldehyde dehydrogenase (NAD+): I876_02825.
- (Indol-3-yl)acetamide => Indole-3-acetate. (Indol-3-yl)acetamide + H2O <=> Indole-3-acetate + Ammonia (R03096, EC 3.5.1.4). Catalysed by amidase: I876_18760, I876_07645.
- L-Formylkynurenine => Formylanthranilate. L-Formylkynurenine + H2O <=> Formylanthranilate + L-Alanine (R03936, EC 3.7.1.3). Catalysed by kynureninase: I876_08030.
- L-Kynurenine => Anthranilate. L-Kynurenine + H2O <=> Anthranilate + L-Alanine (R00987, EC 3.7.1.3). Catalysed by kynureninase: I876_08030.
- 2-Oxoadipate => Glutaryl-CoA. 2-Oxoadipate + CoA + NAD+ <=> Glutaryl-CoA + CO2 + NADH + H+ (R01933, EC 1.2.1.-). Catalysed by dihydrolipoyl dehydrogenase: I876_14575; 2-oxoglutarate dehydrogenase E2 component (dihydrolipoamide succinyltransferase): I876_09510.
- Crotonoyl-CoA => (S)-3-Hydroxybutanoyl-CoA. (S)-3-Hydroxybutanoyl-CoA <=> Crotonoyl-CoA + H2O (R03026, EC 4.2.1.17). Catalysed by 3-hydroxyacyl-CoA dehydrogenase / enoyl-CoA hydratase / 3-hydroxybutyryl-CoA epimerase: fadJ (I876_06240); 3-hydroxyacyl-CoA dehydrogenase / enoyl-CoA hydratase / 3-hydroxybutyryl-CoA epimerase / enoyl-CoA isomerase: fadB (I876_03035).
- (S)-3-Hydroxybutanoyl-CoA => Acetoacetyl-CoA. (S)-3-Hydroxybutanoyl-CoA + NAD+ <=> Acetoacetyl-CoA + NADH + H+ (R01975, EC 1.1.1.35). Catalysed by 3-hydroxyacyl-CoA dehydrogenase / enoyl-CoA hydratase / 3-hydroxybutyryl-CoA epimerase: fadJ; 3-hydroxyacyl-CoA dehydrogenase / enoyl-CoA hydratase / 3-hydroxybutyryl-CoA epimerase / enoyl-CoA isomerase: fadB.
- Acetoacetyl-CoA => Acetyl-CoA. 2 Acetyl-CoA <=> CoA + Acetoacetyl-CoA (R00238, EC 2.3.1.16, 2.3.1.9). Catalysed by acetyl-CoA C-acetyltransferase: I876_08365, I876_08020.
- 5-Hydroxyindoleacetaldehyde => 5-Hydroxyindoleacetate. 5-Hydroxyindoleacetaldehyde + NAD+ + H2O <=> 5-Hydroxyindoleacetate + H+ + NADH (R04903, EC 1.2.1.3). Catalysed by aldehyde dehydrogenase (NAD+): I876_02825.
